Pentose and glucuronate interconversions in Streptococcus pneumoniae GA58771
Subsystem of AGORA2 Streptococcus pneumoniae GA58771, a genome-scale metabolic model of Streptococcus pneumoniae GA58771, version 2.01. It holds 6 reactions and 4 genes.

1. L-arabinitol:NADP oxidoreductase (ABTOXy), EC 1.1.1.21
   L-arabinitol + NADP+ ⇌ L-arabinose + H+ + NADPH  (cytosol)
   Genes: CN44_RS06755

2. L-arabinose isomerase (ARAI), EC 5.3.1.4
   L-arabinose ⇌ L-Ribulose  (cytosol)

3. 2-dehydro-3-deoxygluconokinase (DDGLK), EC 2.7.1.178, 2.7.1.45
   2-Dehydro-3-deoxy-D-gluconate + ATP → 2-Dehydro-3-deoxy-D-gluconate 6-phosphate + ADP + H+  (cytosol)
   Genes: CN44_RS04805

4. L-ribulose-5-phosphate 3-epimerase (RB5PE), EC 5.1.3.22, 5.-.-.-
   L-Ribulose 5-phosphate ⇌ L-Xylulose 5-phosphate  (cytosol)
   Genes: 1105121.3.1914_38.peg

5. L-ribulose-phosphate 4-epimerase (RBP4E), EC 5.1.3.4
   L-Ribulose 5-phosphate ⇌ D-xylulose 5-phosphate(2-)  (cytosol)
   Genes: CN44_RS12485

6. xylose isomerase (XYLI1), EC 5.3.1.5
   aldehydo-D-xylose ⇌ D-xylulose  (cytosol)

Genes: CN44_RS06755, CN44_RS04805, 1105121.3.1914_38.peg, CN44_RS12485